Naphthalene degradation in Lactobacillus crispatus
Subsystem of Lactobacillus crispatus strain UMNLC15 (Tjmoutinho/Lactobacillus), a genome-scale metabolic model of Lactobacillus crispatus. It holds 7 reactions and 2 genes.
The model file names no subsystems; reactions are grouped by the subsystem or pathway that their identifiers have in BiGG, VMH, KEGG or MetaCyc, so a group may be only a fragment of its pathway.

reaction | equation | compartment | EC | gene rule | PMID
rxn04723_c: rxn04723 | H2O + NAD + 3-Methylsalicylaldehyde ⇌ NADH + 2 H+ + 3-Methylsalicylate | cytosol | 1.2.1.- | 47770__SBML_DOTPSBML_DOT__peg_._1613 | -
rxn04736_c: (2-naphthyl)methanol:NAD+ oxidoreductase | NAD + (2-Naphthyl)methanol ⇌ NADH + H+ + 2-Naphthaldehyde | cytosol | 1.1.1.1 | 47770__SBML_DOTPSBML_DOT__peg_._1597 | -
rxn04737_c: rxn04737 | H2O + NAD + 2-Naphthaldehyde ⇌ NADH + 2 H+ + 2-Naphthoic acid | cytosol | 1.2.1.- | 47770__SBML_DOTPSBML_DOT__peg_._1613 | -
rxn02107_c: salicylaldehyde:NAD+ oxidoreductase | H2O + NAD + Salicylaldehyde ⇌ NADH + 2 H+ + SALC | cytosol | 1.2.1.-, 1.2.1.65 | 47770__SBML_DOTPSBML_DOT__peg_._1613 | -
rxn04726_c: 1-hydroxymethylnaphthalene:NAD+ oxidoreductase | NAD + 1-Naphthalenemethanol ⇌ NADH + H+ + 1-Naphthaldehyde | cytosol | 1.1.1.1 | 47770__SBML_DOTPSBML_DOT__peg_._1597 | -
rxn04727_c: rxn04727 | H2O + NAD + 1-Naphthaldehyde ⇌ NADH + 2 H+ + 1-Naphthoic acid | cytosol | 1.2.1.- | 47770__SBML_DOTPSBML_DOT__peg_._1613 | -
rxn04744_c: rxn04744 | H2O + NAD + 4-Hydroxymethylsalicylaldehyde ⇌ NADH + 2 H+ + 4-Hydroxymethylsalicylate | cytosol | 1.2.1.- | 47770__SBML_DOTPSBML_DOT__peg_._1613 | -